One subsystem of 359786.13 (emmamglass/PATHGENN), a genome-scale metabolic model of Staphylococcus aureus subsp. aureus JH9: 24 reactions and 26 genes.
The model file names no subsystems; reactions are grouped by the subsystem or pathway that their identifiers have in BiGG, VMH, KEGG or MetaCyc, so a group may be only a fragment of its pathway.
The model names genes by KEGG entries, such as sau:SA2319. These are probably homologs, not this organism's own genes.

reaction | equation | compartment | EC | gene rule | PMID
L-Serine hydro-lyase (deaminating) | L-Serine ⇌ Dehydroalanine + H2O | cytosol | 4.3.1.17 | sau:SA2319 or sau:SA2318 | -
L-Cystine L-Cysteine-Lyase (Deaminating) | L-Cystine + H2O ⇌ Thiocysteine + NH3 + Pyruvate | cytosol | 4.4.1.1, 4.4.1.8 | sau:SA0419 or fia:NA23_01565 or sau:SA0346 | -
Serine Acetyltransferase | Acetyl-CoA + L-Serine ⇌ CoA + O-Acetyl-L-serine | cytosol | 2.3.1.30 | cnr:EB819_08515 or sau:SA0487 or mem:Memar_0453 | -
Cysteine Synthase | H2S + O-Acetyl-L-serine → Acetate + L-Cysteine | cytosol | 2.5.1.47, 2.5.1.65 | carc:NY10_1407 or sesp:BN6_39490 or sah:SaurJH1_0548 | -
L-Cysteine Hydrogen-Sulfide-Lyase (Deaminating; Pyruvate-Forming) | H2O + L-Cysteine → NH3 + Pyruvate + H+ + H2S | cytosol | 4.1.99.1, 4.4.1.1, 4.4.1.28 | sau:SA0419 or fia:NA23_01565 or sau:SA0346 | -
O-Acetyl-L-Homoserine Succinate-Lyase (Adding Cysteine) | L-Cysteine + O-Acetyl-L-homoserine → Acetate + H+ + Cystathionine | cytosol | 2.5.1.48 | sau:SA0347 | -
O-Succinylhomoserine (Thiol)-Lyase | L-Cysteine + O-Succinyl-L-homoserine → (2R)-2-azaniumyl-4-{[(2R)-2-azaniumyl-2-carboxylatoethyl]sulfanyl}butanoate + Succinate + H+ | cytosol | 2.5.1.48, 4.2.99.9 | sau:SA0347 | -
Beta-cystathionase | H2O + (2R)-2-azaniumyl-4-{[(2R)-2-azaniumyl-2-carboxylatoethyl]sulfanyl}butanoate → NH3 + Pyruvate + Homocysteine | cytosol | 4.4.1.8 | fia:NA23_01565 or sau:SA0346 | -
5-Methyltetrahydrofolate:L-homocysteine S-methyltransferase | 5-Methyltetrahydrofolate + Homocysteine ⇌ L-Methionine + Tetrahydrofolate | cytosol | 2.1.1.13 | sagr:SAIL_20510 or daa:AKL17_2636 | -
Methionine Adenosyltransferase | L-Methionine + H2O + ATP → Phosphate + PPi + S-Adenosyl-L-methionine + H+ | cytosol | 2.5.1.6 | sau:SA1608 | -
DNA (cytosine-5-)-methyltransferase | DNA cytosine + S-Adenosyl-L-methionine ⇌ DNA 5-methylcytosine + S-Adenosyl-homocysteine + H+ | cytosol | 2.1.1.37 | ank:AnaeK_3948 | -
S-Adenosyl-L-homocysteine homocysteinylribohydrolase | H2O + S-Adenosyl-homocysteine ⇌ S-Ribosylhomocysteine + Adenine | cytosol | 3.2.2.9 | sau:SA1427 | -
5'-methylthioadenosine nucleosidase | 5-Methylthioadenosine + H2O ⇌ 5-Methylthio-D-ribose + Adenine | cytosol | 3.2.2.16, 3.2.2.9 | sau:SA1427 | -
S-(5-deoxy-D-ribos-5-yl)-L-homocysteine homocysteine-lyase[(4S)-4,5-dihydroxypentan-2,3-dione-forming] | S-Ribosylhomocysteine → N-(3-Oxododecanoyl)homoserine lactone + Homocysteine | cytosol | 4.4.1.21 | sau:SA1936 | -
5-Methyltetrahydropteroyltriglutamate---Homocysteine S-Methyltransferase | Homocysteine + 5-Methyltetrahydropteroyltri-L-glutamate → L-Methionine + Tetrahydropteroyltri-L-glutamate | cytosol | 2.1.1.14 | sah:SaurJH1_0414 | -
2-keto-4-methylthiobutyrate transamination | 4-methylthio 2-oxobutyrate + L-Glutamate ⇌ 2-Oxoglutarate + L-Methionine | cytosol | 2.6.1.5, 2.6.1.57 | mdv:C5Q96_00430 or sau:SA2347 | -
L-Cysteate:2-oxoglutarate aminotransferase | L-Cysteate + 2-Oxoglutarate ⇌ 3-Sulfopyruvate + L-Glutamate | cytosol | 2.6.1.1 | tphg:FUT81_09625 | -
3-Sulfino-L-Alanine:2-Oxoglutarate Aminotransferase | 3-Sulfinoalanine + 2-Oxoglutarate ⇌ 3-Sulfinopyruvate + L-Glutamate | cytosol | 2.6.1.1 | tphg:FUT81_09625 | -
CGT | L-Glutamate + Mercaptopyruvate ⇌ 2-Oxoglutarate + L-Cysteine | cytosol | 2.6.1.1, 2.6.1.3 | tphg:FUT81_09625 | -
L-methionine:oxidized-thioredoxin S-oxidoreductase | H2O + L-Methionine + trdox ⇌ L-Methionine S-oxide + trdrd | cytosol | 1.8.4.13, 1.8.4.14 | sau:SA1540 | -
Homoserine O-Succinyltransferase | Succinyl-CoA + L-Homoserine → O-Succinyl-L-homoserine + CoA | cytosol | 2.3.1.46 | sah:SaurJH1_0012 | -
METBALT-RXN | H2O + O-Succinyl-L-homoserine → NH3 + Succinate + H+ + 2-Oxobutyrate | cytosol | 2.5.1.48, 4.3.1.- | sau:SA0347 | -
Acetyl-CoA:L-homoserine O-acetyltransferase | Acetyl-CoA + L-Homoserine → O-Acetyl-L-homoserine + CoA | cytosol | 2.3.1.31 | sah:SaurJH1_0012 | -
3-Mercaptolactate:NAD+ oxidoreductase | 3-Mercaptolactate + NAD ⇌ Mercaptopyruvate + NADH + H+ | cytosol | 1.1.1.27 | sau:SA2395 or sau:SA0232 | -

Subsystem: Cysteine and methionine metabolism